One subsystem of AGORA2 Bacillus thuringiensis serovar finitimus YBT 020, a genome-scale metabolic model of Bacillus thuringiensis serovar finitimus YBT 020, version 2.01: 29 reactions and 38 genes.

reaction | equation | compartment | EC | gene rule | PMID
2-Hydroxy-3-keto-5-methylthiopentenyl-1-phosphate isomerase | 2-Hydroxy-3-keto-5-methylthiopentenyl-1-phosphate => 2,3-diketo-5-methylthio-1-phosphopentane | cytosol | 5.3.2.5 | YBT020_RS20075 | -
Acireductone Synthase (Homo Sapiens) | 2,3-diketo-5-methylthio-1-phosphopentane + Water => 1,2-Dihydroxy-5-(Methylthio)Pent-1-En-3-One + proton + hydrogenphosphate | cytosol | - | YBT020_RS20080 | -
Acireductone Dixoygenase 1 (Homo Sapiens) | 1,2-Dihydroxy-5-(Methylthio)Pent-1-En-3-One + O2 => 2-keto-4-methylthiobutyrate + Formate + proton | cytosol | - | YBT020_RS20090 | -
2-keto-4-methylthiobutyrate transamination | 2-keto-4-methylthiobutyrate + L-glutamate => 2-Oxoglutarate + L-methionine | cytosol | 2.6.1.5, 2.6.1.57 | YBT020_RS20070 | -
Methionine Adenosyltransferase | ATP + Water + L-methionine => S-Adenosyl-L-methionine + hydrogenphosphate + Diphosphate | cytosol | 2.5.1.6 | YBT020_RS23735 | -
Methyltransferase | 5 Methyltetrahydropteroyltri L glutamate + S-Adenosyl-L-homocysteine + proton <=> S-Adenosyl-L-methionine + Tetrahydropteroyltri L glutamate | cytosol | 2.1.1.- | YBT020_RS19895 | -
S-Adenosyl-L-methionine DNA cytosine-5--methyltransferase | S-Adenosyl-L-methionine + DNA cytosine => S-Adenosyl-L-homocysteine + DNA 5-methylcytosine + proton | cytosol | - | YBT020_RS21785 | -
S-adenosylhomocysteine nucleosidase reversible | S-Adenosyl-L-homocysteine + Water <=> Adenine + S-Ribosyl-L-homocysteine | cytosol | 3.2.2.9 | (YBT020_RS13125 or YBT020_RS14610 or YBT020_RS14605 or YBT020_RS21780) and (YBT020_RS14605 or YBT020_RS21780 or YBT020_RS13125 or YBT020_RS14610) | -
S-ribosylhomocysteine cleavage enzyme | S-Ribosyl-L-homocysteine => 4,5-dihydroxy-2,3-pentanedione + L-homocysteine | cytosol | 4.4.1.21 | YBT020_RS23885 | -
O-Acetyl-L-homoserine acetate-lyase | O-Acetyl-L-homoserine + Reduced thioredoxin + thiosulfate(2-) <=> Acetate + proton + L-homocysteine + Sulfite + Oxidized thioredoxin | cytosol | 2.5.1.49 | YBT020_RS21195 or YBT020_RS27310 | -
cysteine synthase (Thiosulfate) | O-Acetyl-L-serine + Reduced thioredoxin + thiosulfate(2-) <=> Acetate + L-cysteine + proton + Sulfite + Oxidized thioredoxin | cytosol | 2.5.1.47 | YBT020_RS09985 or YBT020_RS25925 or YBT020_RS00385 | -
Cysteine Desulfhydrase | L-cysteine + Water => Hydrogen sulfide + Ammonium + Pyruvate | cytosol | 4.4.1.1 | YBT020_RS21770 or (YBT020_RS21200 or YBT020_RS24465) | -
O-acetylhomoserine (thiol)-lyase | O-Acetyl-L-homoserine + Hydrogen sulfide => Acetate + proton + L-homocysteine | cytosol | 2.5.1.49 | 930170.3.5381.peg | -
Cystathionine Beta-Synthase | L-homocysteine + L-serine => L-cystathionine + Water | cytosol | 4.2.1.22 | 930170.3.1899_5.peg or 930170.3.4287_8.peg or 930170.3.5099_5.peg or 930170.3.63_5.peg | -
Cystathionine G-Lyase | L-cystathionine + Water => 2-Oxobutanoate + L-cysteine + Ammonium | cytosol | 4.4.1.1 | YBT020_RS21770 | -
O-Acetyl-L-homoserine succinate-lyase (adding cysteine) | O-Acetyl-L-homoserine + L-cysteine => Acetate + L-cystathionine + proton | cytosol | 2.5.1.48 | 930170.3.4171.peg | -
cystathionine b-lyase | L-cystathionine + Water => L-homocysteine + Ammonium + Pyruvate | cytosol | 4.4.1.8 | 930170.3.4172_18.peg | -
Methionine Synthase | 5-Methyltetrahydrofolate + L-homocysteine => proton + L-methionine + 5,6,7,8-Tetrahydrofolate | cytosol | 2.1.1.13 | 930170.3.4169.peg | -
L-methionine-S-oxide reductase, reversible | L-Methionine Sulfoxide + Reduced thioredoxin <=> Water + L-methionine + Oxidized thioredoxin | cytosol | 1.8.4.13, 1.8.4.14 | YBT020_RS27465 or YBT020_RS10040 | -
5 methyltetrahydropteroyltriglutamate homocysteine S methyltransferase | 5 Methyltetrahydropteroyltri L glutamate + L-homocysteine => L-methionine + Tetrahydropteroyltri L glutamate | cytosol | 2.1.1.14 | 930170.3.3912_18.peg | -
O-succinylhomoserine lyase reversible | L-cysteine + O-Succinyl-L-homoserine <=> L-cystathionine + proton + Succinate | cytosol | 4.2.99.9 | YBT020_RS21195 | -
cysteine synthase | O-Acetyl-L-serine + Hydrogen sulfide => Acetate + L-cysteine + proton | cytosol | 2.5.1.47 | 930170.3.1899_5.peg or 930170.3.4287_8.peg or 930170.3.5099_5.peg or 930170.3.63_5.peg | -
O-succinylhomoserine lyase (H2S), irreversible | Hydrogen sulfide + O-Succinyl-L-homoserine => proton + L-homocysteine + Succinate | cytosol | 4.2.99.9 | YBT020_RS27310 | -
homoserine O-trans-acetylase | Acetyl-CoA + L-homoserine <=> O-Acetyl-L-homoserine + Coenzyme A | cytosol | 2.3.1.31 | 930170.3.4643.peg | -
homoserine O-succinyltransferase | L-homoserine + Succinyl-CoA => Coenzyme A + O-Succinyl-L-homoserine | cytosol | 2.3.1.46 | 930170.3.5380.peg | -
O-succinylhomoserine lyase (elimination) | Water + O-Succinyl-L-homoserine => 2-Oxobutanoate + proton + Ammonium + Succinate | cytosol | - | YBT020_RS21195 | -
RE3009C | Phosphoadenosine phosphosulfate + Reduced thioredoxin => 2 proton + adenosine 3,5-bismonophosphate(4-) + Sulfite + Oxidized thioredoxin | cytosol | - | YBT020_RS08140 and YBT020_RS08140 | -
Serine acetyltransferase (EC 2.3.1.30) | Acetyl-CoA + L-serine => O-Acetyl-L-serine + Coenzyme A | cytosol | 2.3.1.30 | 930170.3.3888_3.peg or 930170.3.84_1.peg | -
L-Serine Ammonia-Lyase Ec:4.3.1.17 | L-serine => Ammonium + Pyruvate | cytosol | 4.3.1.17 | YBT020_RS20595 and YBT020_RS20600 | -

Genes: YBT020_RS19895, YBT020_RS13125, YBT020_RS14610, YBT020_RS14605, YBT020_RS21780, 930170.3.5381.peg, YBT020_RS21195, YBT020_RS27310, YBT020_RS21785, YBT020_RS21770, YBT020_RS21200, YBT020_RS24465, 930170.3.1899_5.peg, 930170.3.4287_8.peg, 930170.3.5099_5.peg, 930170.3.63_5.peg, YBT020_RS09985, YBT020_RS25925, YBT020_RS00385, 930170.3.4172_18.peg, YBT020_RS20090, YBT020_RS20080, YBT020_RS20075, 930170.3.4643.peg, 930170.3.5380.peg, YBT020_RS23735, 930170.3.4171.peg, 930170.3.4169.peg, YBT020_RS27465, YBT020_RS10040, 930170.3.3912_18.peg, YBT020_RS08140, YBT020_RS23885, 930170.3.3888_3.peg, 930170.3.84_1.peg, YBT020_RS20070, YBT020_RS20595, YBT020_RS20600

Subsystem: Methionine and cysteine metabolism